AGORA2 Actinomyces sp ph3: Glycolysis/gluconeogenesis
Organism: Actinomyces sp ph3
22 reactions and 16 genes.

- Ethanol + NAD+ <=> Acetaldehyde + H+ + NADH in the cytosol. alcohol dehydrogenase (ethanol) (EC 1.1.1.1, 1.1.1.71), encoded by HGAS_RS02210. Rhea 25293; KEGG R00754; MetaNetX MNXR95725.
- D-Glycerate 2-phosphate <=> H2O + Phosphoenolpyruvate in the cytosol. Enolase (EC 4.2.1.11), encoded by HGAS_RS02945. Rhea 10167; KEGG R00658; MetaNetX MNXR97932.
- ADP + H+ + Phosphoenolpyruvate => ATP + Pyruvate in the cytosol. Pyruvate Kinase (EC 2.7.1.40), encoded by HGAS_RS00315. Rhea 18160; KEGG R00200; MetaNetX MNXR103371.
- L-lactate + NAD+ <=> H+ + NADH + Pyruvate in the cytosol. L-Lactate Dehydrogenase (EC 1.1.1.27), encoded by HGAS_RS07350. Rhea 23447; KEGG R00703; MetaNetX MNXR101040.
- ATP + phosphate + Pyruvate => AMP + H+ + Phosphoenolpyruvate + Diphosphate in the cytosol. Pyruvate,phosphate dikinase. (EC 2.7.9.1), encoded by HGAS_RS05695. MetaNetX MNXR4389.
- GDP + H+ + Phosphoenolpyruvate => GTP + Pyruvate in the cytosol. GTP:Pyruvate O2-Phosphotransferase (EC 2.7.1.40), encoded by HGAS_RS00315. MetaNetX MNXR73657.
- CDP + H+ + Phosphoenolpyruvate => CTP + Pyruvate in the cytosol. CTP:Pyruvate O2-Phosphotransferase (EC 2.7.1.40), encoded by HGAS_RS00315. MetaNetX MNXR73676.
- H+ + Phosphoenolpyruvate + UDP => Pyruvate + UTP in the cytosol. UTP:Pyruvate O2-Phosphotransferase (EC 2.7.1.40), encoded by HGAS_RS00315. MetaNetX MNXR73681.
- dADP + H+ + Phosphoenolpyruvate => dATP + Pyruvate in the cytosol. DATP:Pyruvate O2-Phosphotransferase (EC 2.7.1.40), encoded by HGAS_RS00315. KEGG R01138; MetaNetX MNXR97145.
- dGDP + H+ + Phosphoenolpyruvate => dGTP + Pyruvate in the cytosol. DATP:Pyruvate O2-Phosphotransferase (EC 2.7.1.40), encoded by HGAS_RS00315. MetaNetX MNXR59293.
- D-Fructose 1,6-bisphosphate <=> Dihydroxyacetone phosphate + Glyceraldehyde 3-phosphate in the cytosol. Fructose-Bisphosphate Aldolase (EC 4.1.2.13), encoded by HGAS_RS05880. Rhea 14732; KEGG R01068; MetaNetX MNXR99459.
- Dihydroxyacetone phosphate <=> Glyceraldehyde 3-phosphate in the cytosol. Triose-Phosphate Isomerase (EC 5.3.1.1), encoded by HGAS_RS00445. KEGG R01015; MetaNetX MNXR104918.
- Glyceraldehyde 3-phosphate + NAD+ + phosphate <=> 3-Phospho-D-glyceroyl phosphate + H+ + NADH in the cytosol. Glyceraldehyde-3-Phosphate Dehydrogenase (EC 1.2.1.12, 1.2.1.59), encoded by HGAS_RS00435. Rhea 10303; KEGG R01061; MetaNetX MNXR100040.
- 3-Phospho-D-glycerate + ATP <=> 3-Phospho-D-glyceroyl phosphate + ADP in the cytosol. Phosphoglycerate Kinase (EC 2.7.2.3), encoded by HGAS_RS00440. Rhea 14804; KEGG R01512; MetaNetX MNXR102538.
- beta-D-glucose 6-phosphate <=> D-Fructose 6-phosphate in the cytosol. beta-D-Glucose 6-phosphate ketol-isomerase (EC 5.3.1.9), encoded by HGAS_RS02990. MetaNetX MNXR82946.
- D-Glucose 6-phosphate <=> D-Fructose 6-phosphate in the cytosol. Glucose-6-Phosphate Isomerase (EC 5.3.1.9), encoded by HGAS_RS02990. MetaNetX MNXR102535.
- ATP + D-Glucose 1-phosphate + H+ => ADP alpha-D-glucoside(2-) + Diphosphate in the cytosol. glucose-1-phosphate adenylyltransferase (EC 2.7.7.27), encoded by HGAS_RS00130. MetaNetX MNXR33815.
- S-Acetyldihydrolipoamide + CoA <=> Acetyl-CoA + dihydrolipoamide in the cytosol. pyruvate dehydrogenase (dihydrolipoamide) reversible (EC 2.3.1.12), encoded by HGAS_RS00930. MetaNetX MNXR55828.
- dihydrolipoamide + NAD+ => H+ + lipoamide + NADH in the cytosol. pyruvate dehydrogenase (dihydrolipoamide dehydrogenase) (EC 1.8.1.4), encoded by HGAS_RS00925. MetaNetX MNXR55548.
- GTP + Oxaloacetate => CO2 + GDP + Phosphoenolpyruvate in the cytosol. Phosphoenolpyruvate Carboxykinase (GTP) (EC 4.1.1.32), encoded by HGAS_RS03800. MetaNetX MNXR69652.
- D-Glycerate 2-phosphate <=> 3-Phospho-D-glycerate in the cytosol. Phosphoglycerate Mutase (EC 5.4.2.1, 5.4.2.11, 5.4.2.12), encoded by HGAS_RS05470. Rhea 15904; KEGG R01518; MetaNetX MNXR102547.
- D-Glucose 1-phosphate <=> D-Glucose 6-phosphate in the cytosol. Phosphoglucomutase (EC 5.4.2.2, 5.4.2.5, 5.4.2.8), encoded by HGAS_RS04030. KEGG R08639; MetaNetX MNXR102548.

Genes: HGAS_RS02210, HGAS_RS02945, HGAS_RS05880, HGAS_RS02990, HGAS_RS00435, HGAS_RS00130, HGAS_RS07350, HGAS_RS00930, HGAS_RS00925, HGAS_RS03800, HGAS_RS00440, HGAS_RS05470, HGAS_RS04030, HGAS_RS05695, HGAS_RS00315, HGAS_RS00445